beta-Alanine metabolism in Candidatus Kinetoplastibacterium crithidii TCC036E
Subsystem of Path2Models BMID000000142795, a genome-scale metabolic model of Candidatus Kinetoplastibacterium crithidii TCC036E. It holds 1 reaction and 1 gene.
The model assigns no subsystems; reactions are grouped by the KEGG pathway of their KEGG reaction, so a group may be only a fragment of its pathway. Arrows are two-way because the pipeline did not curate directions.

1. (R)-Pantoate:beta-alanine ligase (AMP-forming), EC 6.3.2.1
   H(+) + diphosphate(3-) + AMP + (R)-pantothenate <=> beta-alanine zwitterion + ATP + (R)-pantoate  (intracellular)
   Genes: CDEE_0061
   KEGG R02473